Methane metabolism - Bacillus sp. PGP15
KEGG pathway bapp00680
Organism: Bacillus sp. PGP15 (Prokaryotes > Bacteria > Bacilli > Bacillus)
Genes are placed on KEGG's reference pathway by orthology. The organism may not use every step.
Only part of this genome's gene assignments is listed here.
Class: Metabolism > Energy metabolism

## Reactions
Acetate <=> Acetyl phosphate. ATP + Acetate <=> ADP + Acetyl phosphate (R00315, EC 2.7.2.1). Catalysed by acetate kinase: ackA (MU858_23595).
Acetyl phosphate <=> Acetyl-CoA. Acetyl-CoA + Orthophosphate <=> CoA + Acetyl phosphate (R00230, EC 2.3.1.8). Catalysed by phosphate acetyltransferase: pta (MU858_27200).
D-Fructose 1,6-bisphosphate => D-Fructose 6-phosphate. D-Fructose 1,6-bisphosphate + H2O <=> D-Fructose 6-phosphate + Orthophosphate (R00762, EC 3.1.3.11). Catalysed by fructose-1,6-bisphosphatase II: glpX (MU858_25260), glpX (MU858_26950).
D-Fructose 6-phosphate => D-Fructose 1,6-bisphosphate. ATP + D-Fructose 6-phosphate <=> ADP + D-Fructose 1,6-bisphosphate (R00756, EC 2.7.1.11). Catalysed by 6-phosphofructokinase 1: pfkA (MU858_23390).
3-Phosphonooxypyruvate => O-Phospho-L-serine. O-Phospho-L-serine + 2-Oxoglutarate <=> 3-Phosphonooxypyruvate + L-Glutamate (R04173, EC 2.6.1.52). Catalysed by phosphoserine aminotransferase: serC (MU858_16380).
